Glutathione metabolism in Chlamydomonas reinhardtii
Subsystem of C_reinhardtii_iCre1355_auto (ankueken/network_reduction_by_balanced_complexes), a genome-scale metabolic model of Chlamydomonas reinhardtii. It holds 13 reactions and 11 genes.

1. glutamate---cysteine ligase, EC 6.3.2.2
   ATP + L-Cysteine + L-Glutamate -> ADP + gamma-L-Glutamyl-L-cysteine + H+ + Phosphate  (chloroplast)
   Genes: Cre02.g077100.t1.2

2. glutathione synthase, EC 6.3.2.3
   ATP + gamma-L-Glutamyl-L-cysteine + Glycine -> ADP + Reduced glutathione + 2 H+ + Phosphate  (chloroplast)
   Genes: Cre17.g708800.t1.1

3. AMP,sulfite:glutathione-disulfide oxidoreductase (adenosine-5'-phosphosulfate-forming), chloroplast, EC 1.8.4.9
   Adenosine 5'-phosphosulfate + 2 Reduced glutathione -> AMP + Oxidized glutathione + H+ + HSO3-  (chloroplast)
   Genes: Cre12.g517150.t1.1

4. AMP,sulfite:glutathione-disulfide oxidoreductase (adenosine-5'-phosphosulfate-forming), chloroplast, EC 1.8.4.9
   AMP + Oxidized glutathione + H+ + HSO3- -> Adenosine 5'-phosphosulfate + 2 Reduced glutathione  (chloroplast)
   Genes: Cre12.g517150.t1.1

5. glutathione:protein-disulfide oxidoreductase, EC 1.8.4.2
   2 Reduced glutathione + Protein disulfide -> Oxidized glutathione + Protein dithiol  (chloroplast)
   Genes: Cre06.g272150.t1.2

6. glutathione:protein-disulfide oxidoreductase, EC 1.8.4.2
   Oxidized glutathione + Protein dithiol -> 2 Reduced glutathione + Protein disulfide  (chloroplast)
   Genes: Cre06.g272150.t1.2

7. AMP,sulfite:glutathione-disulfide oxidoreductase (adenosine-5'-phosphosulfate-forming), cytosol, EC 1.8.4.9
   AMP + Oxidized glutathione + H+ + HSO3- -> Adenosine 5'-phosphosulfate + 2 Reduced glutathione  (cytosol)
   Genes: Cre12.g517150.t1.1

8. AMP,sulfite:glutathione-disulfide oxidoreductase (adenosine-5'-phosphosulfate-forming), cytosol, EC 1.8.4.9
   Adenosine 5'-phosphosulfate + 2 Reduced glutathione -> AMP + Oxidized glutathione + H+ + HSO3-  (cytosol)
   Genes: Cre12.g517150.t1.1

9. glutathione:hydrogen-peroxide oxidoreductase
   2 Reduced glutathione + Hydrogen peroxide -> Oxidized glutathione + 2 H2O  (cytosol)
   Genes: Cre03.g197750.t1.2 or Cre10.g458450.t1.1 or Cre02.g078300.t1.1

10. glutathione gamma-glutamylaminopeptidase
   Reduced glutathione + H2O -> L-Cysteinylglycine + L-Glutamate  (cytosol)
   Genes: Cre17.g698650.t1.1

11. L-cysteinylglycine dipeptidase
   L-Cysteinylglycine + H+ + H2O -> L-Cysteine + Glycine  (cytosol)
   Genes: Cre01.g007700.t1.1 or Cre04.g213250.t1.2 or Cre17.g736650.t1.2

12. AMP,sulfite:glutathione-disulfide oxidoreductase (adenosine-5'-phosphosulfate-forming), mitochondria, EC 1.8.4.9
   AMP + Oxidized glutathione + H+ + HSO3- -> Adenosine 5'-phosphosulfate + 2 Reduced glutathione  (mitochondria)
   Genes: Cre12.g517150.t1.1

13. AMP,sulfite:glutathione-disulfide oxidoreductase (adenosine-5'-phosphosulfate-forming), mitochondria, EC 1.8.4.9
   Adenosine 5'-phosphosulfate + 2 Reduced glutathione -> AMP + Oxidized glutathione + H+ + HSO3-  (mitochondria)
   Genes: Cre12.g517150.t1.1

Genes: Cre02.g077100.t1.2, Cre17.g708800.t1.1, Cre12.g517150.t1.1, Cre06.g272150.t1.2, Cre03.g197750.t1.2, Cre10.g458450.t1.1, Cre02.g078300.t1.1, Cre17.g698650.t1.1, Cre01.g007700.t1.1, Cre04.g213250.t1.2, Cre17.g736650.t1.2